One subsystem of Gut microbiome atlas model msp_0482, a genome-scale metabolic model of Mitsuokella multacida (metagenomic species pangenome msp_0482): 16 reactions.
The model file names no subsystems; reactions are grouped by the subsystem or pathway that their identifiers have in BiGG, VMH, KEGG or MetaCyc, so a group may be only a fragment of its pathway.

1. 2-Dehydro-3-deoxy-D-octonate-8-phosphate, EC 2.5.1.55, 4.1.2.16
   H2O + Phosphoenolpyruvate + D-Arabinose5-phosphate → Phosphate + H+ + 3-Deoxy-D-manno-octulosonate8-phosphate  (cytosol)

2. 3-Deoxy-D-manno-octulosonate-8-phosphate 8-phosphohydrolase, EC 3.1.3.45
   H2O + 3-Deoxy-D-manno-octulosonate8-phosphate → Phosphate + H+ + KDO  (cytosol)

3. CTP:3-deoxy-D-manno-octulosonate cytidylyltransferase, EC 2.7.7.38
   CTP + KDO → PPi + CMP-KDO  (cytosol)

4. 3-deoxy-D-manno-octulosonic acid transferase, EC 2.-.-.-
   CMP-KDO + Lipid IV(A) ⇌ CMP + KDO-lipid IV(A)  (cytosol)

5. 3-deoxy-D-manno-octulosonic acid transferase, EC 2.-.-.-
   CMP-KDO + KDO-lipid IV(A) ⇌ CMP + kdo2-lipid iva  (cytosol)

6. Endotoxin Synthesis (lauroyl transferase), EC 2.3.1.-
   kdo2-lipid iva + Dodecanoyl-ACP → Lauroyl-KDO2-lipid IV(A) + ACP  (cytosol)

7. sedoheptulose 7-phosphate isomerase, EC 5.-.-.-
   Sedoheptulose7-phosphate ⇌ D-Glycero-D-manno-heptose7-phosphate  (cytosol)

8. D-glycero-D-manno-heptose 7-phosphate kinase, EC 2.7.-.-, 2.7.1.-
   ATP + D-Glycero-D-manno-heptose7-phosphate → ADP + D-Glycero-D-manno-heptose1-7-bisphosphate  (cytosol)

9. D-glycero-D-manno-heptose 1,7-bisphosphate phosphatase, EC 3.1.-.-
   H2O + D-Glycero-D-manno-heptose1-7-bisphosphate → Phosphate + H+ + D-Glycero-D-manno-heptose1-phosphate  (cytosol)

10. D-glycero-D-manno-hepose 1-phosphate adenyltransferase, EC 2.7.-.-, 2.7.7.-
   ATP + D-Glycero-D-manno-heptose1-phosphate ⇌ PPi + ADP-D-glycero-D-manno-heptose  (cytosol)

11. ADP-D-glycero-D-manno-heptose 6-epimerase, EC 5.1.3.20
   ADP-D-glycero-D-manno-heptose ⇌ ADP-L-glycero-D-manno-heptose  (cytosol)

12. (R)-3-Hydroxytetradecanoly-[acyl-carrier-protein]:UDP-N-acetyl-, EC 2.3.1.129
   UDP-N-acetylglucosamine + HMA → UDP-3-O-(beta-hydroxymyristoyl)-N-acetylglucosamine + ACP  (cytosol)

13. UDP-3-O-acetylglucosamine deacetylase, EC 3.5.1.-
   H2O + UDP-3-O-(beta-hydroxymyristoyl)-N-acetylglucosamine → Acetate + UDP-3-O-(beta-hydroxymyristoyl)-D-glucosamine  (cytosol)

14. UDP-3-O-(3-hydroxymyristoyl)glucosamine acyltransferase, EC 2.3.1.-
   UDP-3-O-(beta-hydroxymyristoyl)-D-glucosamine + HMA → H+ + UDP-2,3-bis(3-hydroxytetradecanoyl)glucosamine + ACP  (cytosol)

15. UDP-2,3-bis(3-hydroxytetradecanoyl)-beta-D-glucosamine:2,3-bis-(3-, EC 2.4.1.182
   UDP-2,3-bis(3-hydroxytetradecanoyl)glucosamine + Lipid X ⇌ UDP + Lipid A disaccharide  (cytosol)

16. ATP:2,3,2',3'-tetrakis(3-hydroxytetradecanoyl)-D-glucosaminyl-beta-, EC 2.7.1.130
   ATP + Lipid A disaccharide → ADP + Lipid IV(A)  (cytosol)

Subsystem: Lipopolysaccharide biosynthesis